946 (emmaatlls/git_repository_emma): Reactions with no subsystem
Organism: an organism or community that the file does not name
344 reactions and 25 genes.

- NADH + Phenylacetaldehyde ⇌ NAD+ + Phenylethyl alcohol in the cytosol. Aryl alcohol dehydrogenase, encoded by DJGOON_00343.
- Decanoyl-CoA (n-C10:0CoA) + NAD+ → Trans-Dec-2-enoyl-CoA + H+ + NADH in the cytosol. Acyl-CoA dehydrogenase (decanoyl-CoA) (EC 1.3.99.3), encoded by DJGOON_03139.
- Dodecanoyl-CoA (n-C12:0CoA) + NAD+ → Trans-Dodec-2-enoyl-CoA + H+ + NADH in the cytosol. Acyl-CoA dehydrogenase (dodecanoyl-CoA), encoded by DJGOON_03139.
- 3'-Phosphoadenylylselenate + Reduced thioredoxin → 2 H+ + Adenosine 3',5'-bisphosphate + Selenite + Oxidized thioredoxin in the cytosol. Phosphoadenylyl selenate reductase  thioredoxin, encoded by DJGOON_01343 or DJGOON_01584 or DJGOON_04108.
- 2 Hydrogen peroxide → 2 H2O + O2 in the periplasm. Catalase  periplasm, encoded by DJGOON_02490.
- Creatinine + H2O → Creatine cytosol in the cytosol. Creatinine amidohydrolase (EC 3.5.2.10), encoded by DJGOON_02454.
- Cytosine + H2O → Ammonia + Uracil in the cytosol. Cytosine deaminase, encoded by DJGOON_01631.
- Cyanate + 2 H+ + Bicarbonate → 2 CO2 + Ammonia in the cytosol. Cyanate aminohydrolase, encoded by DJGOON_03037.
- Dihydromonapterin + H+ + NADH → NAD+ + Tetrahydromonapterin in the cytosol. Dihydromonapterin reductase, no gene assigned.
- 2 5 Diamino 6 hydroxy 4 5 phosphoribosylamino pyrimidine + H2O → 5-Amino-6-(5'-phosphoribosylamino)uracil + Ammonia in the cytosol. Diaminohydroxyphosphoribosylaminopyrimidine deaminase, no gene assigned.
- N2-Formyl-N1-(5-phospho-D-ribosyl)glycinamide + 2 H+ + 5,6,7,8-Tetrahydrofolate → N1-(5-Phospho-D-ribosyl)glycinamide + H2O + 5,10-Methenyltetrahydrofolate in the cytosol. FGFT, encoded by DJGOON_01430.
- Fumarate + H+ + NADH → NAD+ + Succinate in the cytosol. Fumarate reductase NADH, encoded by DJGOON_02514.
- Glycine + H2O + O2 → Glyoxylate + Hydrogen peroxide + H+ + Ammonia in the cytosol. Glycine oxidase, encoded by DJGOON_04183.
- H+ + Bicarbonate ⇌ Carbonic acid in the cytosol. Carboxylic acid dissociation, spontaneous (no gene).
- 2-Hydroxyphenylacetate + H+ + NADH + O2 → H2O + Homogentisate + NAD+ in the cytosol. 2--hydroxyphenylacetate hydroxylase, no gene assigned.
- 2-C-methyl-D-erythritol 2,4-cyclodiphosphate + 2 Reduced ferredoxin + H+ → 2 Oxidized ferredoxin + 1-hydroxy-2-methyl-2-(E)-butenyl 4-diphosphate + H2O in the cytosol. 2C-methyl-D-erythritol 2,4 cyclodiphosphate dehydratase (FRDX), encoded by DJGOON_04014.
- Hydrogen peroxide + H+ + NADH → 2 H2O + NAD+ in the cytosol. NADH peroxidase (EC 1.11.1.1), encoded by DJGOON_03594 and DJGOON_03595.
- H+ + NADH + O2 → Hydrogen peroxide + NAD+ in the cytosol. NADH oxidase (EC 1.6.3.1, 1.6.3.3), encoded by DJGOON_01706.
- L Ornithine → H+ + Ammonia + L-Proline in the cytosol. Ornithine cyclodeaminase, encoded by DJGOON_06247.
- 0.000223 10-Formyltetrahydrofolate [cytosol] + 0.513689 L-Alanine [cytosol] + 0.000223 S-Adenosyl-L-methionine [cytosol] + 0.295792 L-Arginine [cytosol] + 0.241055 L-Asparagine [cytosol] + 0.241055 L-Aspartate [cytosol] + 54.1248 ATP [cytosol] + 0.005205 Calcium [cytosol] + 0.005205 Chloride [cytosol] + 0.000576 CoA [cytosol] + 0.0001 Co2+ [cytosol] + 0.133508 CTP [cytosol] + 0.000709 Copper [cytosol] + 0.09158 L-Cysteine [cytosol] + 0.026166 DATP [cytosol] + 0.027017 DCTP [cytosol] + 0.027017 DGTP [cytosol] + 0.026166 DTTP [cytosol] + 0.000223 FAD [cytosol] + 0.006715 Fe2+ [cytosol] + 0.007808 Iron (Fe3+) [cytosol] + 0.26316 L-Glutamine [cytosol] + 0.26316 L-Glutamate [cytosol] + 0.612638 Glycine [cytosol] + 0.215096 GTP [cytosol] + 48.6015 H2O [cytosol] + 0.094738 L-Histidine [cytosol] + 0.290529 L-Isoleucine [cytosol] + 0.195193 Potassium [cytosol] + 0.019456 KDO(2)-lipid IV(A) [periplasm] + 0.450531 L-Leucine [cytosol] + 0.343161 L-Lysine [cytosol] + 0.153686 L-Methionine [cytosol] + 0.008675 Magnesium [cytosol] + 0.000223 5,10-Methylenetetrahydrofolate [cytosol] + 0.000691 Manganese [cytosol] + 0.0001 Menaquinol 8 [cytosol] + 0.013894 Two disacharide linked murein units, pentapeptide crosslinked tetrapeptide (A2pm->D-ala) (middle of chain) [periplasm] + 0.001831 NAD+ [cytosol] + 0.000447 NADP+ [cytosol] + 0.017868 Phosphatidylethanolamine (dihexadecanoyl, n-C16:0) [cytosol] + 0.045946 Phosphatidylethanolamine (dihexadecanoyl, n-C16:0) [periplasm] + 0.054154 Phosphatidylethanolamine (dihexadec-9enoyl, n-C16:1) [cytosol] + 0.02106 Phosphatidylethanolamine (dihexadec-9enoyl, n-C16:1) [periplasm] + 0.185265 L-Phenylalanine [cytosol] + 0.000223 Protoheme [cytosol] + 0.221055 L-Proline [cytosol] + 0.000223 Pyridoxal 5'-phosphate [cytosol] + 0.000223 Riboflavin C17H20N4O6 [cytosol] + 0.215792 L-Serine [cytosol] + 0.000223 Siroheme [cytosol] + 0.004338 Sulfate [cytosol] + 0.000223 5,6,7,8-Tetrahydrofolate [cytosol] + 0.000223 Thiamine diphosphate [cytosol] + 0.253687 L-Threonine [cytosol] + 0.056843 L-Tryptophan [cytosol] + 0.137896 L-Tyrosine [cytosol] + 0.144104 UTP [cytosol] + 0.423162 L-Valine [cytosol] + 0.000341 Zinc [cytosol] → 53.95 ADP [cytosol] + 53.95 H+ [cytosol] + 53.9457 Phosphate [cytosol] + 0.773903 Diphosphate [cytosol]. Biomass reaction, no gene assigned.
- 2-(alpha-Hydroxyethyl)thiamine diphosphate ⇌ Acetaldehyde + Thiamine diphosphate in the cytosol. PDC, no gene assigned.
- 2 H+ + Pyruvate + Thiamine diphosphate → 2-(alpha-Hydroxyethyl)thiamine diphosphate + CO2 in the cytosol. Pyruvate acetaldehydetransferase (decarboxylating), encoded by DJGOON_00357.
- 2-(alpha-Hydroxyethyl)thiamine diphosphate + 2-Oxobutanoate → (S)-2-Aceto-2-hydroxybutanoate + H+ + Thiamine diphosphate in the cytosol. 2-aceto-2-hydroxybutanoate synthase, encoded by DJGOON_00357.
- 2-(alpha-Hydroxyethyl)thiamine diphosphate + Pyruvate → (S)-2-Acetolactate + H+ + Thiamine diphosphate in the cytosol. Acetolactate synthase, encoded by DJGOON_00357.
- O2 + L-Phenylalanine → CO2 + H2O + 2 Phenylacetamide in the cytosol. L-phenylalanine oxidoreductase (decarboxylating), no gene assigned.
- L-Threonine → 2-Oxobutanoate + H+ + Ammonia in the cytosol. L-threonine deaminase, encoded by DJGOON_02783.
- H2O + Urea → CO2 + 2 Ammonia in the cytosol. Urease, encoded by DJGOON_06044 and DJGOON_06046 and DJGOON_06047 and DJGOON_06053.
- 1,2-Diacyl-sn-glycerol (dihexadecanoyl, n-C16:0) ⇌ in the extracellular space. 1 2 Diacyl sn glycerol  dihexadecanoyl  n C160  exchange, no gene assigned.
- 1,2-Diacyl-sn-glycerol (dioctadecanoyl, n-C18:0) ⇌ in the extracellular space. 1 2 Diacyl sn glycerol  dioctadecanoyl  n C180  exchange, no gene assigned.
- 1 Acyl sn glycerol hexadecanoate ⇌ in the extracellular space. 1 Acyl sn glycerol  hexadecanoate  exchange, no gene assigned.
- 1 Acyl sn glycerol octadecanoate ⇌ in the extracellular space. 1 Acyl sn glycerol  octadecanoate  exchange, no gene assigned.
- 1 Acyl sn glycerol nC181d9 ⇌ in the extracellular space. 1 Acyl sn glycerol  nC181d9  exchange, no gene assigned.
- 1 Acyl sn glycerol nC182d9d12 ⇌ in the extracellular space. 1 Acyl sn glycerol  nC182d9d12  exchange, no gene assigned.
- 2,3-diaminopropionate ⇌ in the extracellular space. 2,3-diaminopropionate exchange, no gene assigned.
- N 2 methyl 3 5 dinitrophenyl 4 methyl 3 5 dinitroaniline ⇌ in the extracellular space. N  2 methyl 3 5 dinitrophenyl  4 methyl 3 5 dinitroaniline exchange, no gene assigned.
- 2-Phosphoglycolate ⇌ in the extracellular space. 2 Phosphoglycolate exchange, no gene assigned.
- 3,4-Dihydroxybenzoate ⇌ in the extracellular space. EX 34dhbz LPAREN e RPAREN, no gene assigned.
- 3,4-Dihydroxy-trans-cinnamate ⇌ in the extracellular space. EX 34dhcinm LPAREN e RPAREN, no gene assigned.
- N N bis 3 5 dinitrotolyl amine ⇌ in the extracellular space. N N bis 3 5 dinitrotolyl  amine exchange, no gene assigned.
- 3 AMP ⇌ in the extracellular space. 3'-AMP exchange, no gene assigned.
- 3 CMP ⇌ in the extracellular space. 3'-cmp exchange, no gene assigned.
- 3 Hydroxy 4 acetylthiobutanoic acid ⇌ in the extracellular space. 3 Hydroxy 4 acetylthiobutanoic acid exchange, no gene assigned.
- 3-Methylbutanoic acid ⇌ in the extracellular space. 3-Methylbutanoic acid exchange, no gene assigned.
- 3-Oxoadipate ⇌ in the extracellular space. EX 3oxoadp LPAREN e RPAREN, no gene assigned.
- 4-Hydroxy-benzyl alcohol ⇌ in the extracellular space. 4-Hydroxy-benzyl alcohol exchange, no gene assigned.
- 4-Hydroxybenzaldehyde ⇌ in the extracellular space. 4-Hydroxybenzaldehyde exchange, no gene assigned.
- 4-Hydroxybenzoate ⇌ in the extracellular space. EX 4hbz LPAREN e RPAREN, no gene assigned.
- 4 Hydroxyphenylacetic acid C8H8O3 ⇌ in the extracellular space. 4 hydroxy phenylacetic acid exhcnage, no gene assigned.
- 4-Hydroxyphenylacetate ⇌ in the extracellular space. 4 hydroxyphenylacetate exchange, no gene assigned.
- Trans 4 Hydroxy L proline ⇌ in the extracellular space. Exchange reaction for hydroxy proline, no gene assigned.
- 4 Oxopentanoate ⇌ in the extracellular space. 4 Oxopentanoate exchange, no gene assigned.
- 5'-deoxyribose ⇌ in the extracellular space. EX_5drib_e, no gene assigned.
- 5-Methylthio-5-deoxy-D-ribulose 1-phosphate ⇌ in the extracellular space. EX_5mdru1p_e, no gene assigned.
- 6 acetylthiohexanoic acid ⇌ in the extracellular space. 6 acetylthiohexanoic acid exchange, no gene assigned.
- 6-Hydroxynicotinate ⇌ in the extracellular space. 6 Hydroxynicotinate exchange, no gene assigned.
- L-alanine-L-glutamate ⇌ in the extracellular space. L-alanine-L-glutamate exchange, no gene assigned.
- L-Cysteate ⇌ in the extracellular space. L-Cysteate exchange, no gene assigned.
- N-Carbamoylputrescine ⇌ in the extracellular space. N Carbamoylputrescine exchange, no gene assigned.
- 3 Hydroxy 10 phenyldecanoic acid ⇌ in the extracellular space. R  3 Hydroxy 10 phenyldecanoic acid exchange, no gene assigned.
- 3 Hydroxy 7 phenylheptanoic acid ⇌ in the extracellular space. R  3 Hydroxy 7 phenylheptanoic acid exchange, no gene assigned.
- 3 Hydroxy 9 phenylnonanoic acid ⇌ in the extracellular space. R  3 Hydroxy 9 phenylnonanoic acid exchange, no gene assigned.
- 3 Hydroxy 8 phenyloctanoic acid ⇌ in the extracellular space. R  3 Hydroxy 8 phenyloctanoic acid exchange, no gene assigned.
- D-Arabitol ⇌ in the extracellular space. D-Arabitol exchange, no gene assigned.
- Acetate ⇌ in the extracellular space. Acetate exchange, no gene assigned.
- Acetoacetate ⇌ in the extracellular space. Acetoacetate exchange, no gene assigned.
- Acetaldehyde ⇌ in the extracellular space. Acetaldehyde exchange, no gene assigned.
- N-Acetyl-D-glucosamine ⇌ in the extracellular space. N-Acetyl-D-glucosamine exchange, no gene assigned.
- N-Acetyl-D-mannosamine ⇌ in the extracellular space. N-Acetyl-D-mannosamine exchange, no gene assigned.
- N-Acetylneuraminate ⇌ in the extracellular space. N-Acetylneuraminate exchange, no gene assigned.
- Cis-Aconitate ⇌ in the extracellular space. Cisaconitate exchange, no gene assigned.
- R Acetoin ⇌ in the extracellular space. EX actn R LPAREN e RPAREN, no gene assigned.
- Acetamide ⇌ in the extracellular space. EX ad LPAREN e RPAREN, no gene assigned.
- Adenine ⇌ in the extracellular space. Adenine exchange, no gene assigned.
- Adenosine ⇌ in the extracellular space. Adenosine exchange, no gene assigned.
- Agmatine ⇌ in the extracellular space. Agmatine exchange, no gene assigned.
- Ala L asp L ⇌ in the extracellular space. Ala L asp L exchange, no gene assigned.
- Ala L glu L ⇌ in the extracellular space. Ala L glu L exchange, no gene assigned.
- D-Alanine ⇌ in the extracellular space. D-Alanine exchange, no gene assigned.
- L-Alanine ⇌ in the extracellular space. L-Alanine exchange, no gene assigned.
- D-Alanyl-D-alanine ⇌ in the extracellular space. D-Alanyl-D-alanine exchange, no gene assigned.
- L alaninylhistidine ⇌ in the extracellular space. L alaninylhistidine exchange, no gene assigned.
- L alaninylleucine ⇌ in the extracellular space. L alaninylleucine exchange, no gene assigned.
- L alaninylthreonine ⇌ in the extracellular space. L alaninylthreonine exchange, no gene assigned.
- L alaninyltryptophan ⇌ in the extracellular space. L alaninyltryptophan exchange, no gene assigned.
- Allantoin ⇌ in the extracellular space. Allantoin exchange, no gene assigned.
- N-Acetyl-D-glucosamine(anhydrous)N-Acetylmuramic acid ⇌ in the extracellular space. N-Acetyl-D-glucosamine(anhydrous)N-Acetylmuramic acid exchange, no gene assigned.
- L-Arabinose ⇌ in the extracellular space. L-Arabinose exchange, no gene assigned.
- Arbutin 6-phosphate ⇌ in the extracellular space. 4-Hydroxy-benzyl alcohol exchange, no gene assigned.
- Arbutin ⇌ in the extracellular space. Arbutin exchange, no gene assigned.
- L-Arginine ⇌ in the extracellular space. L-Arginine exchange, no gene assigned.
- L-Ascorbate ⇌ in the extracellular space. L-Ascorbate exchange, no gene assigned.
- L-Asparagine ⇌ in the extracellular space. L-Asparagine exchange, no gene assigned.
- Arsenite ⇌ in the extracellular space. Arsenite exchange, no gene assigned.
- Arsenate ⇌ in the extracellular space. Arsenate exchange, no gene assigned.
- L-Aspartate ⇌ in the extracellular space. L-Aspartate exchange, no gene assigned.
- Beta alanylL alanine ⇌ in the extracellular space. Beta alanyl L alanine exchange, no gene assigned.
- Beta alanyl beta alanine ⇌ in the extracellular space. Beta alanyl beta alanine exchange, no gene assigned.
- Beta alanylL glycine ⇌ in the extracellular space. Beta alanyl L glycine exchange, no gene assigned.
- Beta alanylL leucine ⇌ in the extracellular space. Beta alanyl L leucine exchange, no gene assigned.
- Beta Alaninamide ⇌ in the extracellular space. Beta Alaninamide exchange, no gene assigned.
- Biotin ⇌ in the extracellular space. Biotin exchange, no gene assigned.
- Butyrate (n-C4:0) ⇌ in the extracellular space. Butyrate (n-C4:0) exchange, no gene assigned.
- Butanesulfonate ⇌ in the extracellular space. Butanesulfonate exchange, no gene assigned.
- Butanesulfonate ⇌ in the extracellular space. Butanesulfonate exchange, no gene assigned.
- Benzoate ⇌ in the extracellular space. Benzoate exchange, no gene assigned.
- Calcium ⇌ in the extracellular space. Calcium exchange (EC 3.6.3.8), no gene assigned.
- L-Carnosine ⇌ in the extracellular space. Exchange reaction for carnosine, no gene assigned.
- Cellobiose ⇌ in the extracellular space. Cellobiose exchange, no gene assigned.
- Cys Gly ⇌ in the extracellular space. Cys-Gly exchange, no gene assigned.
- Methanethiol ⇌ in the extracellular space. EX ch4s LPAREN e RPAREN, no gene assigned.
- Choline ⇌ in the extracellular space. Choline exchange, no gene assigned.
- Chsterol c ⇌ in the extracellular space. Cholesterol exchange, no gene assigned.
- N,N'-diacetylchitobiose ⇌ in the extracellular space. Chitobiose exchange, no gene assigned.
- Citrate ⇌ in the extracellular space. Citrate exchange, no gene assigned.
- Chloride ⇌ in the extracellular space. Chloride exchange, no gene assigned.
- Carboxymycobactin T (R=8 carbon, final carbon is carboxyl group) ⇌ in the extracellular space. Carboxymycobactin T  R8 carbon  final carbon is carboxyl group  exchange, no gene assigned.
- CO2 ⇌ in the extracellular space. CO2 exchange, no gene assigned.
- Carbon monoxide ⇌ in the extracellular space. EX co LPAREN e RPAREN, no gene assigned.
- Co2+ ⇌ in the extracellular space. Co2+ exchange, no gene assigned.
- L-Carnitine ⇌ in the extracellular space. L-Carnitine exchange, no gene assigned.
- Creatinine ⇌ in the extracellular space. Exchange of Creatinine, no gene assigned.
- Cytosine ⇌ in the extracellular space. Cytosine exchange, no gene assigned.
- Copper ⇌ in the extracellular space. Cu2+ exchange, no gene assigned.
- Hydrogen cyanide ⇌ in the extracellular space. Hydrogen cyanide exchange, no gene assigned.
- Cyanate ⇌ in the extracellular space. Cyanate exchange, no gene assigned.
- L-Cysteine ⇌ in the extracellular space. L-Cysteine exchange, no gene assigned.
- Cytidine ⇌ in the extracellular space. Cytidine exchange, no gene assigned.
- 2,3-dihydroxybenzoate ⇌ in the extracellular space. EX_d23hb_e, no gene assigned.
- 1 2 Diacyl sn glycerol nC181d9 ⇌ in the extracellular space. 1 2 Diacyl sn glycerol  nC181d9  exchange, no gene assigned.
- 1 2 Diacyl sn glycerol nC182d9d12 ⇌ in the extracellular space. 1 2 Diacyl sn glycerol  nC182d9d12  exchange, no gene assigned.
- Decanoate (n-C10:0) ⇌ in the extracellular space. Decanoate (n-C10:0) exchange, no gene assigned.
- Dextrin ⇌ in the extracellular space. Dextrin exchange, no gene assigned.
- Dimethyl sulfide ⇌ in the extracellular space. Dimethyl sulfide exchange, no gene assigned.
- Dimethyl sulfone ⇌ in the extracellular space. Dimethyl sulfone exchange, no gene assigned.
- Dimethyl sulfoxide ⇌ in the extracellular space. Dimethyl sulfoxide exchange, no gene assigned.
- Deoxyribose ⇌ in the extracellular space. Deoxy D Ribose exchange, no gene assigned.
- 1-deoxy-D-xylulose ⇌ in the extracellular space. 1-deoxy-D-xylulose Exchange, no gene assigned.
- L Ectoine ⇌ in the extracellular space. L Ectoine exchange, no gene assigned.
- Enterochelin ⇌ in the extracellular space. Enterochelin exchange, no gene assigned.
- Ethanesulfonate ⇌ in the extracellular space. Ethanesulfonate exchange, no gene assigned.
- Ethanesulfonate ⇌ in the extracellular space. Ethanesulfonate exchange, no gene assigned.
- Ethanol ⇌ in the extracellular space. Ethanol exchange, no gene assigned.
- Formaldehyde ⇌ in the extracellular space. Formaldehyde exchange, no gene assigned.
- Iron(III) chelated carboxymycobactin T (R=8 carbon, final carbon is carboxyl group) ⇌ in the extracellular space. Iron III  chelated carboxymycobactin T  R8 carbon  final carbon is carboxyl group  exchange, no gene assigned.
- Fe2+ ⇌ in the extracellular space. Fe2+ exchange, no gene assigned.
- Iron (Fe3+) ⇌ in the extracellular space. Fe3+ exchange, no gene assigned.
- Fe(III)dicitrate ⇌ in the extracellular space. Fe(III)dicitrate exchange, no gene assigned.
- 2-3-dihydroxybenzoylserine trimer-Fe-III ⇌ in the extracellular space. 2-3-dihydroxybenzoylserine trimer-Fe-III Exchange, no gene assigned.
- Ferrypyoverdine P putida KT2440 specific ⇌ in the extracellular space. Ferrypyoverdine  P putida KT2440 specific  exchange, no gene assigned.
- Fe-enterobactin ⇌ in the extracellular space. Fe-enterobactin exchange, no gene assigned.
- Ferulate ⇌ in the extracellular space. EX fer LPAREN e RPAREN, no gene assigned.
- Folate ⇌ in the extracellular space. EX fol LPAREN e RPAREN, no gene assigned.
- Formate ⇌ in the extracellular space. Formate exchange, no gene assigned.
- D-Fructose ⇌ in the extracellular space. D-Fructose exchange, no gene assigned.
- L-fuculose ⇌ in the extracellular space. EX_fuc_e, no gene assigned.
- Fumarate ⇌ in the extracellular space. Fumarate exchange, no gene assigned.
- Sn-Glycero-3-phosphocholine ⇌ in the extracellular space. Sn-Glycero-3-phosphocholine exchange, no gene assigned.
- Sn-Glycero-3-phospho-1-inositol ⇌ in the extracellular space. Sn-Glycero-3-phospho-1-inositol exchange, no gene assigned.
- Glycerophosphoserine ⇌ in the extracellular space. Glycerophosphoserine exchange, no gene assigned.
- Beta D-Galactose ⇌ in the extracellular space. Beta D-Galactose exchange, no gene assigned.
- D-Galactose ⇌ in the extracellular space. D-Galactose exchange, no gene assigned.
- D-Galactarate ⇌ in the extracellular space. D-Galactarate exchange, no gene assigned.
- D-Galactonate ⇌ in the extracellular space. D-Galactonate exchange, no gene assigned.
- D Galactarate ⇌ in the extracellular space. D Galactarate exchange, no gene assigned.
- Galactitol ⇌ in the extracellular space. Galactitol exchange, no gene assigned.
- D-Galacturonate ⇌ in the extracellular space. D-Galacturonate exchange, no gene assigned.
- D-Glucosamine ⇌ in the extracellular space. D-Glucosamine exchange, no gene assigned.
- D-Glucose ⇌ in the extracellular space. D-Glucose exchange, no gene assigned.
- Alpha D-glucose ⇌ in the extracellular space. EX_glc__aD_e, no gene assigned.
- D Gluconate ⇌ in the extracellular space. D Gluconate exchange, no gene assigned.
- D-Glucarate ⇌ in the extracellular space. D-Glucarate exchange, no gene assigned.
- D-Glucuronate ⇌ in the extracellular space. D-Glucuronate exchange, no gene assigned.
- L-Glutamine ⇌ in the extracellular space. L-Glutamine exchange, no gene assigned.
- L-Glutamate ⇌ in the extracellular space. L-Glutamate exchange, no gene assigned.
- Gly asn L ⇌ in the extracellular space. Gly asn L exchange, no gene assigned.
- Gly asp L ⇌ in the extracellular space. Gly asp L exchange, no gene assigned.
- Glycine ⇌ in the extracellular space. Glycine exchange, no gene assigned.
- Gly glu L ⇌ in the extracellular space. Gly glu L exchange, no gene assigned.
- Gly pro L C7H12N2O3 ⇌ in the extracellular space. Gly pro L exchange, no gene assigned.
- Glycine betaine ⇌ in the extracellular space. Glycine betaine exchange, no gene assigned.
- Glycerol 2-phosphate ⇌ in the extracellular space. Glycerol 2-phosphate exchange, no gene assigned.
- Glycerol 3-phosphate ⇌ in the extracellular space. Glycerol 3-phosphate exchange, no gene assigned.
- Glycerol ⇌ in the extracellular space. Glycerol exchange, no gene assigned.
- Glycol ⇌ in the extracellular space. Glycol exchange, no gene assigned.
- L glycinylglutamine ⇌ in the extracellular space. L glycinylglutamine exchange, no gene assigned.
- L glycinylglutamate ⇌ in the extracellular space. L glycinylglutamate exchange, no gene assigned.
- Glycylglycine ⇌ in the extracellular space. Exchange reaction for glycylglycine, no gene assigned.
- L Glycinylmethionine ⇌ in the extracellular space. L Glycinylmethionine exchange, no gene assigned.
- Glycylphenylalanine ⇌ in the extracellular space. Exchange reaction for glycylphenylalaine, no gene assigned.
- L glycinylserine ⇌ in the extracellular space. L glycinylserine exchange, no gene assigned.
- Guanosine ⇌ in the extracellular space. Guanosine exchange, no gene assigned.
- Reduced glutathione ⇌ in the extracellular space. Reduced glutathione exchange, no gene assigned.
- Guanine ⇌ in the extracellular space. Guanine exchange, no gene assigned.
- Hydrogen ⇌ in the extracellular space. H2 exchange, no gene assigned.
- Hydrogen peroxide ⇌ in the extracellular space. Hydrogen peroxide exchange, no gene assigned.
- H2O ⇌ in the extracellular space. H2O exchange, no gene assigned.
- Hydrogen sulfide ⇌ in the extracellular space. Hydrogen sulfide exchange, no gene assigned.
- H+ ⇌ in the extracellular space. H+ exchange, no gene assigned.
- Bicarbonate ⇌ in the extracellular space. EX hco3 LPAREN e RPAREN, no gene assigned.
- Hexadecanoate (n-C16:0) ⇌ in the extracellular space. Hexadecanoate (n-C16:0) exchange, no gene assigned.
- Hexanesulfonate ⇌ in the extracellular space. Hexanesulfonate exchange, no gene assigned.
- 3-[(3aS,4S,5R,7aS)-5-hydroxy-7a-methyl-1-oxo-octahydro-1H-indene-4-carboxylate ⇌ in the extracellular space. EX_hia_e, no gene assigned.
- L-Histidine ⇌ in the extracellular space. L-Histidine exchange, no gene assigned.
- L histidinylglycine ⇌ in the extracellular space. L histidinylglycine exchange, no gene assigned.
- L histidinylhistidine ⇌ in the extracellular space. L histidinylhistidine exchange, no gene assigned.
- L-Homoserine ⇌ in the extracellular space. L-Homoserine exchange, no gene assigned.
- Heptanoate ⇌ in the extracellular space. Heptanoate exchange, no gene assigned.
- Hexanoate (n-C6:0) ⇌ in the extracellular space. Hexanoate (n-C6:0) exchange, no gene assigned.
- Hypoxanthine ⇌ in the extracellular space. Hypoxanthine exchange, no gene assigned.
- Isocitrate ⇌ in the extracellular space. Isocitrate exchange, no gene assigned.
- Indole 3 acetaldehyde ⇌ in the extracellular space. Indole 3 acetaldehyde exchange, no gene assigned.
- L-Isoleucine ⇌ in the extracellular space. L-Isoleucine exchange, no gene assigned.
- Indole 3 acetate ⇌ in the extracellular space. EX ind3ac LPAREN e RPAREN, no gene assigned.
- Indole ⇌ in the extracellular space. Indole exchange, no gene assigned.
- Myo-Inositol ⇌ in the extracellular space. Myo-Inositol exchange, no gene assigned.
- Inosine ⇌ in the extracellular space. Inosine exchange, no gene assigned.
- Isethionic acid ⇌ in the extracellular space. Isethionic acid exchange, no gene assigned.
- Iron bound extracellular staphyloferrin A ⇌ in the extracellular space. EX_istfrnA_e, no gene assigned.
- Iron bound extracellular staphyloferrin B ⇌ in the extracellular space. EX_istfrnB_e, no gene assigned.
- Isethionate ⇌ in the extracellular space. Isethionate exchange, no gene assigned.
- Potassium ⇌ in the extracellular space. K+ exchange, no gene assigned.
- D-Lactate ⇌ in the extracellular space. D-lactate exchange, no gene assigned.
- L-Lactate ⇌ in the extracellular space. L-Lactate exchange, no gene assigned.
- Lactose ⇌ in the extracellular space. Lactose exchange, no gene assigned.
- D Leucine ⇌ in the extracellular space. D Leucine exchange, no gene assigned.
- L-Leucine ⇌ in the extracellular space. L-Leucine exchange, no gene assigned.
- Leucylleucine ⇌ in the extracellular space. Exchange reaction for leucylleucine, no gene assigned.
- Linoleic acid (all cis C18:2) n-6 ⇌ in the extracellular space. Linoleic acid (all cis C18:2) exchange, no gene assigned.
- D-Lysine ⇌ in the extracellular space. D Lysine exchange, no gene assigned.
- L-Lysine ⇌ in the extracellular space. L-Lysine exchange, no gene assigned.
- M-Xylene ⇌ in the extracellular space. EX m xyl LPAREN e RPAREN, no gene assigned.
- D-Malate ⇌ in the extracellular space. D-Malate exchange, no gene assigned.
- L-Malate ⇌ in the extracellular space. L-Malate exchange, no gene assigned.
- Maltose ⇌ in the extracellular space. Maltose exchange, no gene assigned.
- Maltoheptaose ⇌ in the extracellular space. EX malthp LPAREN e RPAREN, no gene assigned.
- Maltohexaose ⇌ in the extracellular space. Maltohexaose exchange, no gene assigned.
- Maltotriose ⇌ in the extracellular space. Maltotriose exchange, no gene assigned.
- D-Mannose ⇌ in the extracellular space. D-Mannose exchange, no gene assigned.
- Methanol ⇌ in the extracellular space. Methanol exchange, no gene assigned.
- Met L ala L C8H16N2O3S ⇌ in the extracellular space. Met L ala L exchange, no gene assigned.
- D-Methionine ⇌ in the extracellular space. D-Methionine exchange, no gene assigned.
- L-Methionine ⇌ in the extracellular space. L-Methionine exchange, no gene assigned.
- L methionine R oxide ⇌ in the extracellular space. L methionine R oxide exchange, no gene assigned.
- L Methionine S oxide ⇌ in the extracellular space. L Methionine S oxide exchange, no gene assigned.
- Magnesium ⇌ in the extracellular space. Mg exchange, no gene assigned.
- Manganese ⇌ in the extracellular space. Mn2+ exchange, no gene assigned.
- D-Mannitol ⇌ in the extracellular space. D-Mannitol exchange, no gene assigned.
- Molybdate ⇌ in the extracellular space. Molybdate exchange, no gene assigned.
- Methanesulfonate ⇌ in the extracellular space. Methanesulfonate exchange, no gene assigned.
- Nitrous oxide ⇌ in the extracellular space. Nitrous oxide exchange, no gene assigned.
- Nicotinate ⇌ in the extracellular space. Nicotinate exchange, no gene assigned.
- Ammonium ⇌ in the extracellular space. Ammonia exchange, no gene assigned.
- NMN ⇌ in the extracellular space. NMN exchange, no gene assigned.
- Nitrite ⇌ in the extracellular space. Nitrite exchange, no gene assigned.
- Nitrate ⇌ in the extracellular space. Nitrate exchange, no gene assigned.
- Nitric oxide ⇌ in the extracellular space. Nitric oxide exchange, no gene assigned.
- Nonanoate ⇌ in the extracellular space. Nonanoate exchange, no gene assigned.
- O2 ⇌ in the extracellular space. O2 exchange, no gene assigned.
- Oxaloacetate ⇌ in the extracellular space. Oxaloacetate exchange (EC 5.3.2.2), no gene assigned.
- Octadecanoate (n-C18:0) ⇌ in the extracellular space. Octadecanoate (n-C18:0) exchange, no gene assigned.
- Octadecenoate (n-C18:1) ⇌ in the extracellular space. Octadecenoate (n-C18:1) exchange, no gene assigned.
- Octanoate (n-C8:0) ⇌ in the extracellular space. Octanoate (n-C8:0) exchange, no gene assigned.
- Ornithine ⇌ in the extracellular space. Ornithine exchange, no gene assigned.
- Orotate ⇌ in the extracellular space. Orotate exchange, no gene assigned.
- Oxalate ⇌ in the extracellular space. Oxalate exchange, no gene assigned.
- P-methyltoluene ⇌ in the extracellular space. EX p xyl LPAREN e RPAREN, no gene assigned.
- Phenylethyl alcohol ⇌ in the extracellular space. Phenylethyl alcohol exchange, no gene assigned.
- Phenethylamine ⇌ in the extracellular space. Phenethylamine exchange, no gene assigned.
- Pentanesulfonate ⇌ in the extracellular space. EX pentso3 LPAREN e RPAREN, no gene assigned.
- Phenol palmitic acid ⇌ in the extracellular space. EX phdca LPAREN e RPAREN, no gene assigned.
- L-Phenylalanine ⇌ in the extracellular space. L-Phenylalanine exchange, no gene assigned.
- 10 Phenyldecanoic acid ⇌ in the extracellular space. 10 Phenyldecanoic acid exchange, no gene assigned.
- 7 Phenylheptanoic acid ⇌ in the extracellular space. 7 Phenylheptanoic acid exchange, no gene assigned.
- 6 Phenylhexanoic acid ⇌ in the extracellular space. 6 Phenylhexanoic acid exchange, no gene assigned.
- Protoheme ⇌ in the extracellular space. Protoheme exchange, no gene assigned.
- 9 Phenylnonanoic acid ⇌ in the extracellular space. 9 Phenylnonanoic acid exchange, no gene assigned.
- 8 Phenyloctanoic acid ⇌ in the extracellular space. 8 Phenyloctanoic acid exchange, no gene assigned.
- 5 phenylvaleric acid ⇌ in the extracellular space. 5 phenylvaleric acid exchange, no gene assigned.
- Phosphate ⇌ in the extracellular space. Phosphate exchange, no gene assigned.
- Pimelate ⇌ in the extracellular space. EX pime LPAREN e RPAREN, no gene assigned.
- Propionate (n-C3:0) ⇌ in the extracellular space. Propionate exchange, no gene assigned.
- Phenol phthiocerol dimycocerosate (Mtb) ⇌ in the extracellular space. EX ppdima LPAREN e RPAREN, no gene assigned.
- 1-Propanol ⇌ in the extracellular space. Propanol exchange, no gene assigned.
- L-Proline ⇌ in the extracellular space. L-Proline exchange, no gene assigned.
- L-Prolinylglycine ⇌ in the extracellular space. L-Prolinylglycine exchange, no gene assigned.
- Proline-histidine-glutamine tripeptide ⇌ in the extracellular space. EX_prohisglu_e, no gene assigned.
- Pentanoate ⇌ in the extracellular space. Pentanoate exchange, no gene assigned.
- Putrescine ⇌ in the extracellular space. Putrescine exchange, no gene assigned.
- Petroselaidic acid ⇌ in the extracellular space. Petroselaidic acid exchange, no gene assigned.
- Pyoverdine P putida specific ⇌ in the extracellular space. Pyoverdine  P putida specific  exchange, no gene assigned.
- Pyruvate ⇌ in the extracellular space. Pyruvate exchange, no gene assigned.
- D-Ribose ⇌ in the extracellular space. D-Ribose exchange, no gene assigned.
- L-Rhamnose ⇌ in the extracellular space. L-Rhamnose exchange, no gene assigned.
- N Ribosylnicotinamide ⇌ in the extracellular space. N-Ribosylnicotinamide Exchange, no gene assigned.
- Sulfur ⇌ in the extracellular space. EX s LPAREN e RPAREN, no gene assigned.
- Salmochelin-S4 ⇌ in the extracellular space. Salmochelin S4 exchange, no gene assigned.
- Salmochelin-S4-Fe-III ⇌ in the extracellular space. Salmochelin S4 Fe III exchange, no gene assigned.
- D-Sorbitol ⇌ in the extracellular space. D-Sorbitol exchange, no gene assigned.
- Selenate ⇌ in the extracellular space. Selenate exchange, no gene assigned.
- L-Serine ⇌ in the extracellular space. L-Serine exchange, no gene assigned.
- Serine-glutamine-glycine tripeptide ⇌ in the extracellular space. EX_serglugly_e, no gene assigned.
- Siroheme ⇌ in the extracellular space. Siroheme exchange, no gene assigned.
- Shikimate ⇌ in the extracellular space. Shikimate exchange, no gene assigned.
- Selenite ⇌ in the extracellular space. Selenite exchange, no gene assigned.
- Sulfite ⇌ in the extracellular space. Sulfite exchange, no gene assigned.
- Sulfate ⇌ in the extracellular space. Sulfate exchange, no gene assigned.
- Spermidine ⇌ in the extracellular space. Spermidine exchange, no gene assigned.
- Staphyloferrin A ⇌ in the extracellular space. EX_stfrnA_e, no gene assigned.
- Staphyloferrin B ⇌ in the extracellular space. EX_stfrnB_e, no gene assigned.
- Succinate ⇌ in the extracellular space. Succinate exchange, no gene assigned.
- Sucrose ⇌ in the extracellular space. Sucrose exchange, no gene assigned.
- Sulfoacetate ⇌ in the extracellular space. Sulfoacetate exchange, no gene assigned.
- Sulfoacetate ⇌ in the extracellular space. Sulfoacetate exchange, no gene assigned.
- Triacylglycerol hexadecanoate ⇌ in the extracellular space. Triacylglycerol  hexadecanoate  exchange, no gene assigned.
- Triacylglycerol octadecanoate ⇌ in the extracellular space. Triacylglycerol  octadecanoate  exchange, no gene assigned.
- Triacylglycerol nC181d9 ⇌ in the extracellular space. Triacylglycerol  nC181d9  exchange, no gene assigned.
- Triacylglycerol nC182d9d12 ⇌ in the extracellular space. Triacylglycerol  nC182d9d12  exchange, no gene assigned.
- D-tartrate ⇌ in the extracellular space. D-tartrate exchange, no gene assigned.
- L-tartrate ⇌ in the extracellular space. L-tartrate exchange, no gene assigned.
- Taurine ⇌ in the extracellular space. Taurine exchange, no gene assigned.
- Tricarballylate ⇌ in the extracellular space. Tricarballylate Exchange, no gene assigned.
- Thiocyanate ⇌ in the extracellular space. Thiocyanate exchange, no gene assigned.
- Tetrathionate ⇌ in the extracellular space. Tetrathionate exchange, no gene assigned.
- L-Threonine ⇌ in the extracellular space. L-Threonine exchange, no gene assigned.
- Thymine ⇌ in the extracellular space. Thymine exchange, no gene assigned.
- 2 4 6 Trinitrotoluene ⇌ in the extracellular space. 2 4 6 Trinitrotoluene exchange, no gene assigned.
- Toluene ⇌ in the extracellular space. EX tol LPAREN e RPAREN, no gene assigned.
- Trehalose ⇌ in the extracellular space. Trehalose exchange, no gene assigned.
- L-Tryptophan ⇌ in the extracellular space. L-Tryptophan exchange, no gene assigned.
- Thiosulfate ⇌ in the extracellular space. Thiosulfate exchange, no gene assigned.
- Trithionate ⇌ in the extracellular space. Trithionate Exchange, no gene assigned.
- D Tyrosine ⇌ in the extracellular space. D Tyrosine exchange, no gene assigned.
- L-Tyrosine ⇌ in the extracellular space. L-Tyrosine exchange, no gene assigned.
- Uracil ⇌ in the extracellular space. Uracil exchange, no gene assigned.
- Urate ⇌ in the extracellular space. Urate exchange, no gene assigned.
- D Valine ⇌ in the extracellular space. D Valine exchange, no gene assigned.
- L-Valine ⇌ in the extracellular space. L-Valine exchange, no gene assigned.
- Vanillin ⇌ in the extracellular space. EX vanln LPAREN e RPAREN, no gene assigned.
- Vanillate ⇌ in the extracellular space. EX vanlt LPAREN e RPAREN, no gene assigned.
- D-Xylose ⇌ in the extracellular space. D-Xylose exchange, no gene assigned.
- L-Xylulose ⇌ in the extracellular space. L-Xylulose exchange, no gene assigned.
- Zinc ⇌ in the extracellular space. Zinc exchange, no gene assigned.
- 3'-Phosphoadenylylselenate + Glutaredoxin (reduced) → Glutaredoxin (oxidized) + 2 H+ + Adenosine 3',5'-bisphosphate + Selenite in the cytosol. Phosphoadenylyl selenate reductase  glutaredoxin, encoded by DJGOON_05904.
- Glutaredoxin (oxidized) + 2 Reduced glutathione → Glutaredoxin (reduced) + Oxidized glutathione in the cytosol. Glutaredoxin reductase (EC 1.8.4.2), encoded by DJGOON_05904 or DJGOON_06011.